Glutamate metabolism in Acinetobacter baumannii strain 1455315.5
Subsystem of iCN718 strain model 1455315.5, a genome-scale metabolic model of Acinetobacter baumannii strain 1455315.5. It holds 7 reactions and 13 genes.

1. Glutamine synthetase, EC 6.3.1.2
   ATP C10H12N5O13P3 + L-Glutamate + Ammonium → ADP C10H12N5O10P2 + L-Glutamine + H+ + Phosphate  (cytosol)
   Genes: ABAYE1126 or ABAYE1425

2. Carbamoyl-phosphate synthase (glutamine-hydrolysing), EC 6.3.5.5
   2 ATP C10H12N5O13P3 + L-Glutamine + H2O + Bicarbonate → 2 ADP C10H12N5O10P2 + Carbamoyl phosphate + L-Glutamate + 2 H+ + Phosphate  (cytosol)
   Genes: carB [ABAYE0800] and ABAYE0801

3. Glutamyl-tRNA synthetase, EC 6.1.1, 6.1.1.17, 6.1.1.24
   ATP C10H12N5O13P3 + L-Glutamate + TRNA (Glu) → AMP C10H12N5O7P + L-Glutamyl-tRNA(Glu) + Diphosphate  (cytosol)
   Genes: ABAYE0277

4. Glutamyl-tRNA(Gln) amidotransferase, EC 6.3.5.7
   ATP C10H12N5O13P3 + L-Glutamine + L-Glutamyl-tRNA(Gln) + H2O ⇌ ADP C10H12N5O10P2 + L-Glutaminyl-tRNA(Gln) + L-Glutamate + H+ + Phosphate  (cytosol)
   Genes: gatB [ABAYE0697] and ABAYE0698 and ABAYE0699

5. Glutaminyl-tRNA synthetase, EC 6.1.1.18
   ATP C10H12N5O13P3 + L-Glutamine + TRNA(Gln) → AMP C10H12N5O7P + L-Glutaminyl-tRNA(Gln) + Diphosphate  (cytosol)
   Genes: ABAYE1455

6. Glutaminase, EC 1.4.1.13, 1.4.7.1, 3.5.1.2
   L-Glutamine + H2O → L-Glutamate + Ammonium  (cytosol)
   Genes: ABAYE2832 or ABAYE2188

7. Glutamate synthase  NADH2, EC 1.4.1.14
   2-Oxoglutarate + L-Glutamine + H+ + NADH → 2 L-Glutamate + NAD+  (cytosol)
   Genes: ABAYE0298 and ABAYE0299